Valine, leucine, and isoleucine metabolism in Helicobacter pylori HP250AFii
Subsystem of AGORA2 Helicobacter pylori HP250AFii, a genome-scale metabolic model of Helicobacter pylori HP250AFii, version 2.01. It holds 13 reactions and 7 genes.
Reactions are grouped by the subsystem they have in other AGORA2 strains.

- (S)-2-Aceto-2-hydroxybutanoate <=> (R)-3-Hydroxy-3-methyl-2-oxopentanoate in the cytoplasm. (S)-2-Aceto-2-hydroxybutanoate isomerase (EC 1.1.1.86, 5.4.99.3), encoded by HMPREF1438_RS00590 or WP_001949948.1 or WP_001949948.1 or HMPREF1438_RS00590.
- (R)-2,3-Dihydroxy-3-methylpentanoate + NADP+ <=> (R)-3-Hydroxy-3-methyl-2-oxopentanoate + H+ + NADPH in the cytoplasm. (R)-2,3-Dihydroxy-3-methylpentanoate:NADP+ oxidoreductase (EC 1.1.1.86), encoded by HMPREF1438_RS00590 or WP_001949948.1 or HMPREF1438_RS00590 or WP_001949948.1.
- 2-Oxoglutarate + L-isoleucine <=> 3-methyl-2-oxopentanoate + L-glutamate in the cytoplasm. Isoleucine Transaminase (EC 2.6.1.42), encoded by 1159066.3.245_18.peg.
- 3-methyl-2-oxopentanoate + CoA + NAD+ => 2-methylbutanoyl-CoA(4-) + CO2 + NADH in the cytoplasm. 2-oxoisovalerate dehydrogenase (acylating; 3-methyl-2-oxopentanoate) (EC 1.2.1.25), no gene assigned.
- 2-Oxoglutarate + L-leucine <=> 4-methyl-2-oxopentanoate + L-glutamate in the cytoplasm. Leucine Transaminase (EC 2.6.1.42, 2.6.1.6, 2.6.1.67), encoded by 1159066.3.245_18.peg.
- 4-methyl-2-oxopentanoate + CoA + NAD+ <=> CO2 + Isovaleryl-CoA + NADH in the cytoplasm. 2-oxoisovalerate dehydrogenase (acylating; 4-methyl-2-oxopentaoate) (EC 1.2.1.25), no gene assigned.
- 2-Oxoglutarate + L-valine <=> 3-methyl-2-oxobutanoate + L-glutamate in the cytoplasm. Valine Transaminase (EC 2.6.1.42, 2.6.1.6), encoded by 1159066.3.245_18.peg.
- (R)-2,3-Dihydroxy-3-methylbutanoate + NADP+ <=> (S)-2-Acetolactate + H+ + NADPH in the cytoplasm. ketol-acid reductoisomerase (2,3-dihydroxy-3-methylbutanoate) (EC 1.1.1.86), encoded by 1159066.3.792.peg.
- (S)-2-Acetolactate <=> 2-Oxo-3-hydroxyisovalerate in the cytoplasm. (S)-2-Acetolactate isomerase (EC 5.4.99.3, 1.1.1.86), encoded by 1159066.3.792.peg.
- (R)-2,3-Dihydroxy-3-methylbutanoate + NADP+ <=> 2-Oxo-3-hydroxyisovalerate + H+ + NADPH in the cytoplasm. ketol-acid reductoisomerase (2,3-dihydroxy-3-methylbutanoate) (EC 1.1.1.86), encoded by 1159066.3.792.peg.
- (S)-2-Aceto-2-hydroxybutanoate + H+ + NADPH <=> (R)-2,3-Dihydroxy-3-methylpentanoate + NADP+ in the cytoplasm. ketol-acid reductoisomerase (2-Acetolactate) (EC 1.1.1.86), encoded by 1159066.3.792.peg.
- 2-methylacetoacetyl-CoA(4-) + CoA => Acetyl-CoA + Propanoyl-CoA in the cytoplasm. 2-Methylacetyl-CoA thiolase (EC 2.3.1.16), encoded by HMPREF1438_RS04575.
- Acetoacetate + Succinyl-CoA <=> Acetoacetyl-CoA + Succinate in the cytoplasm. 3-oxoacid CoA-transferase (Succinyl-CoA: acetoacetate) (EC 2.8.3.5), encoded by HMPREF1438_RS04585 or HMPREF1438_RS04580.

Genes: HMPREF1438_RS00590, WP_001949948.1, 1159066.3.792.peg, 1159066.3.245_18.peg, HMPREF1438_RS04575, HMPREF1438_RS04585, HMPREF1438_RS04580